Carbon metabolism - Verrucomicrobia bacterium IMCC26134
KEGG pathway vba01200
Organism: Verrucomicrobia bacterium IMCC26134 (Prokaryotes > Bacteria > Verrucomicrobiota > unclassified Verrucomicrobia)
Genes are placed on KEGG's reference pathway by orthology. The organism may not use every step.
Class: Pathway map

Carbon metabolism is the most basic aspect of life. This map presents an overall view of central carbon metabolism, where the number of carbons is shown for each compound denoted by a circle, excluding a cofactor (CoA, CoM, THF, or THMPT) that is replaced by an asterisk. The map contains carbon utilization pathways of glycolysis (map00010), pentose phosphate pathway (map00030), and citrate cycle (map00020), and six known carbon fixation pathways (map00710 and map00720) as well as some pathways of methane metabolism (map00680). The six carbon fixation pathways are: (1) reductive pentose phosphate cycle (Calvin cycle) in plants and cyanobacteria that perform oxygenic photosynthesis, (2) reductive citrate cycle in photosynthetic green sulfur bacteria and some chemolithoautotrophs, (3) 3-hydroxypropionate bi-cycle in photosynthetic green nonsulfur bacteria, two variants of 4-hydroxybutyrate pathways in Crenarchaeota called (4) hydroxypropionate-hydroxybutyrate cycle and (5) dicarboxylate-hydroxybutyrate cycle, and (6) reductive acetyl-CoA pathway in methanogenic bacteria.

## Pentose phosphate pathway (Pentose phosphate cycle) (module M00004, complete in this genome)
(1) beta-D-Glucose 6-phosphate => D-Glucono-1,5-lactone 6-phosphate. beta-D-Glucose 6-phosphate + NADP+ <=> D-Glucono-1,5-lactone 6-phosphate + NADPH + H+ (R02736, EC 1.1.1.363, 1.1.1.49). Catalysed by glucose-6-phosphate 1-dehydrogenase: IMCC26134_09595. Alternatively: beta-D-Glucose 6-phosphate + NAD+ <=> D-Glucono-1,5-lactone 6-phosphate + NADH + H+ (R10907, EC 1.1.1.363). Catalysed by glucose-6-phosphate 1-dehydrogenase: IMCC26134_09595.
(2) D-Glucono-1,5-lactone 6-phosphate => 6-Phospho-D-gluconate. D-Glucono-1,5-lactone 6-phosphate + H2O <=> 6-Phospho-D-gluconate (R02035, EC 3.1.1.31). Catalysed by 6-phosphogluconolactonase: IMCC26134_09585.
(3) 6-Phospho-D-gluconate => D-Ribulose 5-phosphate. 6-Phospho-D-gluconate + NADP+ <=> D-Ribulose 5-phosphate + CO2 + NADPH + H+ (R01528, EC 1.1.1.44). Catalysed by 6-phosphogluconate dehydrogenase: IMCC26134_13295. Alternatively: 6-Phospho-D-gluconate + NAD+ <=> D-Ribulose 5-phosphate + CO2 + NADH + H+ (R10221, EC 1.1.1.343). Catalysed by 6-phosphogluconate dehydrogenase: IMCC26134_13295.
(4) D-Ribulose 5-phosphate <=> D-Xylulose 5-phosphate (R01529, EC 5.1.3.1). Catalysed by ribulose-phosphate 3-epimerase: IMCC26134_05630.
(5) From the product of step 3: D-Ribulose 5-phosphate <=> D-Ribose 5-phosphate. D-Ribose 5-phosphate <=> D-Ribulose 5-phosphate (R01056, EC 5.3.1.6). Catalysed by ribose 5-phosphate isomerase B: IMCC26134_03430.
(6) D-Ribose 5-phosphate + D-Xylulose 5-phosphate <=> Sedoheptulose 7-phosphate + D-Glyceraldehyde 3-phosphate. Sedoheptulose 7-phosphate + D-Glyceraldehyde 3-phosphate <=> D-Ribose 5-phosphate + D-Xylulose 5-phosphate (R01641, EC 2.2.1.1). Catalysed by transketolase: IMCC26134_01975, IMCC26134_01980, IMCC26134_03910.
(7) Sedoheptulose 7-phosphate + D-Glyceraldehyde 3-phosphate <=> D-Erythrose 4-phosphate + D-Fructose 6-phosphate (R08575, EC 2.2.1.2). Catalysed by transaldolase: IMCC26134_01415.
(8) D-Erythrose 4-phosphate + D-Xylulose 5-phosphate <=> D-Fructose 6-phosphate + D-Glyceraldehyde 3-phosphate. D-Fructose 6-phosphate + D-Glyceraldehyde 3-phosphate <=> D-Erythrose 4-phosphate + D-Xylulose 5-phosphate (R01067, EC 2.2.1.1). Catalysed by transketolase: IMCC26134_01975, IMCC26134_01980, IMCC26134_03910.
(9) D-Fructose 6-phosphate <=> alpha-D-Glucose 6-phosphate. alpha-D-Glucose 6-phosphate <=> D-Fructose 6-phosphate (R13199, EC 5.3.1.9). Catalysed by glucose-6-phosphate isomerase: pgi (IMCC26134_07600).
(10) alpha-D-Glucose 6-phosphate <=> beta-D-Glucose 6-phosphate (R02739, EC 5.3.1.9). Catalysed by glucose-6-phosphate isomerase: pgi.

## Glycolysis (Embden-Meyerhof pathway), glucose => pyruvate (module M00001, complete in this genome)
(1) alpha-D-Glucose => alpha-D-Glucose 6-phosphate. ATP + alpha-D-Glucose <=> ADP + alpha-D-Glucose 6-phosphate (R01786, EC 2.7.1.2). Catalysed by glucokinase: IMCC26134_05715.
(2) alpha-D-Glucose 6-phosphate <=> D-Fructose 6-phosphate. Reaction R13199 (pgi), as in step 9 of module M00004.
(3) D-Fructose 6-phosphate => D-Fructose 1,6-bisphosphate. ATP + D-Fructose 6-phosphate <=> ADP + D-Fructose 1,6-bisphosphate (R00756, EC 2.7.1.11). Catalysed by ATP-dependent phosphofructokinase / diphosphate-dependent phosphofructokinase: IMCC26134_14495.
(4) D-Fructose 1,6-bisphosphate <=> Glycerone phosphate + D-Glyceraldehyde 3-phosphate (R01068, EC 4.1.2.13). Catalysed by fructose-bisphosphate aldolase, class II: IMCC26134_08830.
(5) Glycerone phosphate <=> D-Glyceraldehyde 3-phosphate. D-Glyceraldehyde 3-phosphate <=> Glycerone phosphate (R01015, EC 5.3.1.1). Catalysed by triosephosphate isomerase (TIM): tpiA (IMCC26134_06410).
(6) D-Glyceraldehyde 3-phosphate <=> 3-Phospho-D-glyceroyl phosphate. D-Glyceraldehyde 3-phosphate + Orthophosphate + NAD+ <=> 3-Phospho-D-glyceroyl phosphate + NADH + H+ (R01061, EC 1.2.1.12). Catalysed by glyceraldehyde 3-phosphate dehydrogenase (phosphorylating): IMCC26134_06400.
(7) 3-Phospho-D-glyceroyl phosphate <=> 3-Phospho-D-glycerate. ATP + 3-Phospho-D-glycerate <=> ADP + 3-Phospho-D-glyceroyl phosphate (R01512, EC 2.7.2.3). Catalysed by phosphoglycerate kinase: pgk (IMCC26134_06405).
(8) 3-Phospho-D-glycerate <=> 2-Phospho-D-glycerate. 2-Phospho-D-glycerate <=> 3-Phospho-D-glycerate (R01518, EC 5.4.2.12). Catalysed by 2,3-bisphosphoglycerate-independent phosphoglycerate mutase: IMCC26134_05975.
(9) 2-Phospho-D-glycerate <=> Phosphoenolpyruvate. 2-Phospho-D-glycerate <=> Phosphoenolpyruvate + H2O (R00658, EC 4.2.1.11). Catalysed by enolase 1/2/3: eno (IMCC26134_07045).
(10) Phosphoenolpyruvate => Pyruvate. ATP + Pyruvate <=> ADP + Phosphoenolpyruvate (R00200, EC 2.7.1.40). Catalysed by pyruvate kinase: IMCC26134_13810.

## Citrate cycle (TCA cycle, Krebs cycle) (module M00009, complete in this genome)
(1) Acetyl-CoA + Oxaloacetate <=> Citrate. Citrate + CoA <=> Acetyl-CoA + H2O + Oxaloacetate (R00351, EC 2.3.3.1). Catalysed by citrate synthase: gltA (IMCC26134_12960).
(2) Citrate => Isocitrate. Citrate <=> cis-Aconitate + H2O (R01325, EC 4.2.1.3). Catalysed by aconitate hydratase: acnA (IMCC26134_04915). Then: Isocitrate <=> cis-Aconitate + H2O (R01900, EC 4.2.1.3). Catalysed by aconitate hydratase: acnA. Alternatively: Citrate <=> Isocitrate (R01324, EC 4.2.1.3). Catalysed by aconitate hydratase: acnA.
(3) Isocitrate => 2-Oxoglutarate. Isocitrate + NADP+ <=> Oxalosuccinate + NADPH + H+ (R01899, EC 1.1.1.42). Catalysed by isocitrate dehydrogenase: IMCC26134_10960. Then: Oxalosuccinate <=> 2-Oxoglutarate + CO2 (R00268, EC 1.1.1.42). Catalysed by isocitrate dehydrogenase: IMCC26134_10960. Alternatively: Isocitrate + NADP+ <=> 2-Oxoglutarate + CO2 + NADPH + H+ (R00267, EC 1.1.1.42). Catalysed by isocitrate dehydrogenase: IMCC26134_10960.
(4) 2-Oxoglutarate + Enzyme N6-(lipoyl)lysine => [Dihydrolipoyllysine-residue succinyltransferase] S-succinyldihydrolipoyllysine. 2-Oxoglutarate + Thiamin diphosphate <=> 3-Carboxy-1-hydroxypropyl-ThPP + CO2 (R00621, EC 1.2.4.2). Catalysed by 2-oxoglutarate dehydrogenase E1 component: sucA (IMCC26134_03370). Then: 3-Carboxy-1-hydroxypropyl-ThPP + Enzyme N6-(lipoyl)lysine <=> [Dihydrolipoyllysine-residue succinyltransferase] S-succinyldihydrolipoyllysine + Thiamin diphosphate (R03316, EC 1.2.4.2). Catalysed by 2-oxoglutarate dehydrogenase E1 component: sucA. Alternatively: 2-Oxoglutarate + Enzyme N6-(lipoyl)lysine <=> [Dihydrolipoyllysine-residue succinyltransferase] S-succinyldihydrolipoyllysine + CO2 (R01700, EC 1.2.4.2). Catalysed by 2-oxoglutarate dehydrogenase E1 component: sucA.
(5) [Dihydrolipoyllysine-residue succinyltransferase] S-succinyldihydrolipoyllysine => Succinyl-CoA + Enzyme N6-(dihydrolipoyl)lysine. Succinyl-CoA + Enzyme N6-(dihydrolipoyl)lysine <=> CoA + [Dihydrolipoyllysine-residue succinyltransferase] S-succinyldihydrolipoyllysine (R02570, EC 2.3.1.61). Catalysed by 2-oxoglutarate dehydrogenase E2 component (dihydrolipoamide succinyltransferase): IMCC26134_03365.
(6) Enzyme N6-(dihydrolipoyl)lysine => Enzyme N6-(lipoyl)lysine. Enzyme N6-(dihydrolipoyl)lysine + NAD+ <=> Enzyme N6-(lipoyl)lysine + NADH + H+ (R07618, EC 1.8.1.4). Catalysed by dihydrolipoyl dehydrogenase: IMCC26134_03360, IMCC26134_07630.
  Alternative to steps 4-5: 2-Oxoglutarate <=> Succinyl-CoA. 2 Reduced ferredoxin + Succinyl-CoA + CO2 + 2 H+ <=> 2 Oxidized ferredoxin + 2-Oxoglutarate + CoA (R01197, EC 1.2.7.11, 1.2.7.3). Catalysed by 2-oxoglutarate/2-oxoacid ferredoxin oxidoreductase subunit alpha: IMCC26134_04345; 2-oxoglutarate/2-oxoacid ferredoxin oxidoreductase subunit beta: IMCC26134_04350.
(7) Succinyl-CoA <=> Succinate. ATP + Succinate + CoA <=> ADP + Orthophosphate + Succinyl-CoA (R00405, EC 6.2.1.5). Catalysed by succinyl-CoA synthetase alpha subunit: IMCC26134_08670; succinyl-CoA synthetase beta subunit: sucC (IMCC26134_08665).
(8) Succinate <=> Fumarate. Quinone + Succinate <=> Hydroquinone + Fumarate (R02164, EC 1.3.5.1). Catalysed by succinate dehydrogenase flavoprotein subunit: sdhA (IMCC26134_11240); succinate dehydrogenase iron-sulfur subunit: IMCC26134_11235; succinate dehydrogenase cytochrome b subunit: IMCC26134_11245.
(9) Fumarate <=> (S)-Malate. (S)-Malate <=> Fumarate + H2O (R01082, EC 4.2.1.2). Catalysed by fumarate hydratase, class I: IMCC26134_01005.
(10) (S)-Malate => Oxaloacetate. (S)-Malate + NAD+ <=> Oxaloacetate + NADH + H+ (R00342, EC 1.1.1.37). Catalysed by malate dehydrogenase: IMCC26134_13635. Alternatively: (S)-Malate + Quinone <=> Oxaloacetate + Hydroquinone (R00361, EC 1.1.5.4). Catalysed by malate dehydrogenase (quinone): IMCC26134_08585.

## Glycine cleavage system (module M00621, complete in this genome)
(1) Glycine + Lipoylprotein <=> [Protein]-S8-aminomethyldihydrolipoyllysine + CO2 (R03425, EC 1.4.4.2). Catalysed by glycine cleavage system P protein (glycine dehydrogenase): IMCC26134_00425.
(2) [Protein]-S8-aminomethyldihydrolipoyllysine + Tetrahydrofolate <=> Dihydrolipoylprotein + 5,10-Methylenetetrahydrofolate + Ammonia (R04125, EC 2.1.2.10). Catalysed by glycine cleavage system T protein (aminomethyltransferase): IMCC26134_03270.
(3) Dihydrolipoylprotein => Lipoylprotein. Dihydrolipoylprotein + NAD+ <=> Lipoylprotein + NADH + H+ (R03815, EC 1.8.1.4). Catalysed by dihydrolipoyl dehydrogenase: IMCC26134_03360, IMCC26134_07630.
(4) From the substrate of step 2: Glycine + Tetrahydrofolate => Ammonia + 5,10-Methylenetetrahydrofolate. Glycine + Tetrahydrofolate + NAD+ <=> 5,10-Methylenetetrahydrofolate + Ammonia + CO2 + NADH + H+ (R01221, EC 1.4.1.27). Catalysed by glycine cleavage system P protein (glycine dehydrogenase): IMCC26134_00425; dihydrolipoyl dehydrogenase: IMCC26134_03360, IMCC26134_07630; glycine cleavage system T protein (aminomethyltransferase): IMCC26134_03270; glycine cleavage system H protein: IMCC26134_03275.

## Pyruvate oxidation, pyruvate => acetyl-CoA (module M00307, complete in this genome)
(1) Pyruvate + Thiamin diphosphate => 2-(alpha-Hydroxyethyl)thiamine diphosphate. Pyruvate + Thiamin diphosphate <=> 2-(alpha-Hydroxyethyl)thiamine diphosphate + CO2 (R00014, EC 1.2.4.1). Catalysed by pyruvate dehydrogenase E1 component subunit alpha: IMCC26134_02800; pyruvate dehydrogenase E1 component subunit beta: IMCC26134_02795.
(2) 2-(alpha-Hydroxyethyl)thiamine diphosphate + Enzyme N6-(lipoyl)lysine <=> [Dihydrolipoyllysine-residue acetyltransferase] S-acetyldihydrolipoyllysine + Thiamin diphosphate (R03270, EC 1.2.4.1). Catalysed by pyruvate dehydrogenase E1 component subunit alpha: IMCC26134_02800; pyruvate dehydrogenase E1 component subunit beta: IMCC26134_02795.
(3) [Dihydrolipoyllysine-residue acetyltransferase] S-acetyldihydrolipoyllysine => Acetyl-CoA + Enzyme N6-(dihydrolipoyl)lysine. Acetyl-CoA + Enzyme N6-(dihydrolipoyl)lysine <=> CoA + [Dihydrolipoyllysine-residue acetyltransferase] S-acetyldihydrolipoyllysine (R02569, EC 2.3.1.12). Catalysed by pyruvate dehydrogenase E2 component (dihydrolipoyllysine-residue acetyltransferase): IMCC26134_02790.
  Alternative to steps 1-3: Pyruvate => Acetyl-CoA. Pyruvate + CoA + NAD+ <=> Acetyl-CoA + CO2 + NADH + H+ (R00209, EC 1.2.1.104). Catalysed by pyruvate dehydrogenase E1 component subunit alpha: IMCC26134_02800; pyruvate dehydrogenase E1 component subunit beta: IMCC26134_02795; dihydrolipoyl dehydrogenase: IMCC26134_03360, IMCC26134_07630; pyruvate dehydrogenase E2 component (dihydrolipoyllysine-residue acetyltransferase): IMCC26134_02790. Alternatively: 2 Reduced ferredoxin + Acetyl-CoA + CO2 + 2 H+ <=> 2 Oxidized ferredoxin + Pyruvate + CoA (R01196, EC 1.2.7.1, 1.2.7.11). Catalysed by 2-oxoglutarate/2-oxoacid ferredoxin oxidoreductase subunit alpha: IMCC26134_04345; 2-oxoglutarate/2-oxoacid ferredoxin oxidoreductase subunit beta: IMCC26134_04350; pyruvate-ferredoxin/flavodoxin oxidoreductase: IMCC26134_01740. Alternatively: Pyruvate + CoA + Oxidized flavodoxin <=> Acetyl-CoA + CO2 + Reduced flavodoxin (R10866, EC 1.2.8.1). Catalysed by pyruvate-ferredoxin/flavodoxin oxidoreductase: IMCC26134_01740.
(4) Enzyme N6-(dihydrolipoyl)lysine => Enzyme N6-(lipoyl)lysine. Reaction R07618 (IMCC26134_03360, IMCC26134_07630), as in step 6 of module M00009.

## Cysteine biosynthesis, serine => cysteine (module M00021, complete in this genome)
(1) L-Serine => O-Acetyl-L-serine. L-Serine + Acetyl-CoA <=> O-Acetyl-L-serine + CoA (R00586, EC 2.3.1.30). Catalysed by serine O-acetyltransferase: IMCC26134_06105.
(2) O-Acetyl-L-serine + Hydrogen sulfide => L-Cysteine. O-Acetyl-L-serine + Hydrogen sulfide <=> L-Cysteine + Acetate (R00897, EC 2.5.1.47). Catalysed by cysteine synthase: IMCC26134_04280.

## CAM (Crassulacean acid metabolism), light (module M00169, complete in this genome)
(1) (S)-Malate <=> Pyruvate + CO2. (S)-Malate + NADP+ <=> Pyruvate + CO2 + NADPH + H+ (R00216, EC 1.1.1.40). Catalysed by malate dehydrogenase (oxaloacetate-decarboxylating)(NADP+): IMCC26134_09050.
(2) Pyruvate => Phosphoenolpyruvate. ATP + Pyruvate + Orthophosphate <=> AMP + Phosphoenolpyruvate + Diphosphate (R00206, EC 2.7.9.1). Catalysed by pyruvate, orthophosphate dikinase: IMCC26134_10825.

## Reductive citrate cycle (Arnon-Buchanan cycle) (module M00173, partly present)
(1) Acetyl-CoA <=> Pyruvate. Reaction R01196 (IMCC26134_04345, IMCC26134_04350, IMCC26134_01740), as in the alternative to steps 1-3 of module M00307. Alternatively: Reaction R10866 (IMCC26134_01740), as in the alternative to steps 1-3 of module M00307.
(2) Pyruvate => Phosphoenolpyruvate. Reaction R00206 (IMCC26134_10825), as in step 2 of module M00169.
(3) Phosphoenolpyruvate => Oxaloacetate. Orthophosphate + Oxaloacetate <=> H2O + Phosphoenolpyruvate + CO2 (R00345, EC 4.1.1.31). Catalysed by phosphoenolpyruvate carboxylase: IMCC26134_06665.
  Alternative to steps 2-3: Pyruvate => Oxaloacetate. ATP + Pyruvate + HCO3- <=> ADP + Orthophosphate + Oxaloacetate (R00344, EC 6.4.1.1). Catalysed by pyruvate carboxylase: IMCC26134_00050; pyruvate carboxylase subunit B: IMCC26134_02895.
(4) Oxaloacetate <=> (S)-Malate. Reaction R00342 (IMCC26134_13635), as in step 10 of module M00009.
(5) (S)-Malate <=> Fumarate. Reaction R01082 (IMCC26134_01005), as in step 9 of module M00009.
(6) Fumarate <=> Succinate. Reaction R02164 (sdhA, IMCC26134_11235, IMCC26134_11245), as in step 8 of module M00009.
(7) Succinate <=> Succinyl-CoA. Reaction R00405 (IMCC26134_08670, sucC), as in step 7 of module M00009.
(8) Succinyl-CoA <=> 2-Oxoglutarate. Reaction R01197 (IMCC26134_04345, IMCC26134_04350), as in the alternative to steps 4-5 of module M00009.
(9) 2-Oxoglutarate <=> Isocitrate. Reaction R00267 (IMCC26134_10960), as in step 3 of module M00009.
(10) Isocitrate => cis-Aconitate. Reaction R01900 (acnA), as in step 2 of module M00009.
(11) cis-Aconitate => Citrate. Reaction R01325 (acnA), as in step 2 of module M00009.
(12) Citrate => (3S)-Citryl-CoA. Reaction R01322. No gene is listed for this step.
(13) (3S)-Citryl-CoA => Oxaloacetate + Acetyl-CoA. Reaction R00354. No gene is listed for this step.

## Semi-phosphorylative Entner-Doudoroff pathway, gluconate => glycerate-3P (module M00308, partly present)
(1) D-Gluconic acid => 2-Dehydro-3-deoxy-D-gluconate. Reaction R01538. No gene is listed for this step.
(2) 2-Dehydro-3-deoxy-D-gluconate => 2-Dehydro-3-deoxy-6-phospho-D-gluconate. ATP + 2-Dehydro-3-deoxy-D-gluconate <=> ADP + 2-Dehydro-3-deoxy-6-phospho-D-gluconate (R01541, EC 2.7.1.45). Catalysed by 2-dehydro-3-deoxygluconokinase: IMCC26134_10040.
(3) 2-Dehydro-3-deoxy-6-phospho-D-gluconate <=> D-Glyceraldehyde 3-phosphate + Pyruvate (R05605, EC 4.1.2.14). Catalysed by 2-dehydro-3-deoxyphosphogluconate aldolase / (4S)-4-hydroxy-2-oxoglutarate aldolase: IMCC26134_01305.
(4) D-Glyceraldehyde 3-phosphate <=> 3-Phospho-D-glyceroyl phosphate. Reaction R01061 (IMCC26134_06400), as in step 6 of module M00001.
(5) 3-Phospho-D-glyceroyl phosphate <=> 3-Phospho-D-glycerate. Reaction R01512 (pgk), as in step 7 of module M00001.

## Serine biosynthesis, glycerate-3P => serine (module M00020, partly present)
(1) 3-Phospho-D-glycerate => 3-Phosphonooxypyruvate. 3-Phospho-D-glycerate + NAD+ <=> 3-Phosphonooxypyruvate + NADH + H+ (R01513, EC 1.1.1.95). Catalysed by D-3-phosphoglycerate dehydrogenase / 2-oxoglutarate reductase: IMCC26134_08985, IMCC26134_10020.
(2) 3-Phosphonooxypyruvate => O-Phospho-L-serine. Reaction R04173. No gene is listed for this step.
(3) O-Phospho-L-serine => L-Serine. O-Phospho-L-serine + H2O <=> L-Serine + Orthophosphate (R00582, EC 3.1.3.3). Catalysed by phosphoserine phosphatase: IMCC26134_05910.

## Propanoyl-CoA metabolism, propanoyl-CoA => succinyl-CoA (module M00741, partly present)
(1) Propanoyl-CoA => (S)-Methylmalonyl-CoA. Reaction R01859. No gene is listed for this step.
(2) (S)-Methylmalonyl-CoA => (R)-Methylmalonyl-CoA. (R)-Methylmalonyl-CoA <=> (S)-Methylmalonyl-CoA (R02765, EC 5.1.99.1). Catalysed by methylmalonyl-CoA/ethylmalonyl-CoA epimerase: IMCC26134_02925.
(3) (R)-Methylmalonyl-CoA <=> Succinyl-CoA (R00833, EC 5.4.99.2). Catalysed by methylmalonyl-CoA mutase: IMCC26134_02930, IMCC26134_02935.

## Further reactions
  Acetyl-CoA => Malonyl-CoA. ATP + Acetyl-CoA + HCO3- <=> ADP + Orthophosphate + Malonyl-CoA (R00742, EC 6.4.1.2). Catalysed by acetyl-CoA carboxylase, biotin carboxylase subunit: IMCC26134_00285; acetyl-CoA carboxylase carboxyl transferase subunit alpha: IMCC26134_06790; acetyl-CoA carboxylase carboxyl transferase subunit beta: IMCC26134_10090; acetyl-CoA carboxylase biotin carboxyl carrier protein: IMCC26134_00290.
  (2S)-Ethylmalonyl-CoA <=> (2R)-Ethylmalonyl-CoA (R09979, EC 5.1.99.1). Catalysed by methylmalonyl-CoA/ethylmalonyl-CoA epimerase: IMCC26134_02925.
  D-Erythrose 4-phosphate + Glycerone phosphate => Sedoheptulose 1,7-bisphosphate. Sedoheptulose 1,7-bisphosphate <=> Glycerone phosphate + D-Erythrose 4-phosphate (R01829, EC 4.1.2.13). Catalysed by fructose-bisphosphate aldolase, class II: IMCC26134_08830.
  Glycine => L-Serine. 5,10-Methylenetetrahydrofolate + Glycine + H2O <=> Tetrahydrofolate + L-Serine (R00945, EC 2.1.2.1). Catalysed by glycine hydroxymethyltransferase: IMCC26134_07060.
  Acetyl phosphate <=> Acetyl-CoA. Acetyl-CoA + Orthophosphate <=> CoA + Acetyl phosphate (R00230, EC 2.3.1.8). Catalysed by phosphate acetyltransferase: IMCC26134_06720.
  Acetate => Acetyl-CoA. ATP + Acetate + CoA <=> AMP + Diphosphate + Acetyl-CoA (R00235, EC 6.2.1.1). Catalysed by acetyl-CoA synthetase: IMCC26134_05790.
  10-Formyltetrahydrofolate => 5,10-Methenyltetrahydrofolate. 5,10-Methenyltetrahydrofolate + H2O <=> 10-Formyltetrahydrofolate + H+ (R01655, EC 3.5.4.9). Catalysed by methylenetetrahydrofolate dehydrogenase (NADP+) / methenyltetrahydrofolate cyclohydrolase: IMCC26134_09830.
  5,10-Methenyltetrahydrofolate => 5,10-Methylenetetrahydrofolate. 5,10-Methylenetetrahydrofolate + NADP+ <=> 5,10-Methenyltetrahydrofolate + NADPH (R01220, EC 1.5.1.5). Catalysed by methylenetetrahydrofolate dehydrogenase (NADP+) / methenyltetrahydrofolate cyclohydrolase: IMCC26134_09830.
  5,10-Methylenetetrahydrofolate => 5-Methyltetrahydrofolate. 5-Methyltetrahydrofolate + NAD+ <=> 5,10-Methylenetetrahydrofolate + NADH + H+ (R07168, EC 1.5.1.54). Catalysed by methylenetetrahydrofolate reductase (NADH): IMCC26134_03385.
  D-Ribose 5-phosphate <=> 5-Phospho-alpha-D-ribose 1-diphosphate. ATP + D-Ribose 5-phosphate <=> AMP + 5-Phospho-alpha-D-ribose 1-diphosphate (R01049, EC 2.7.6.1). Catalysed by ribose-phosphate pyrophosphokinase: IMCC26134_06440.
  (Z)-But-2-ene-1,2,3-tricarboxylate <=> (2S,3R)-3-Hydroxybutane-1,2,3-tricarboxylate. (2S,3R)-3-Hydroxybutane-1,2,3-tricarboxylate <=> (Z)-But-2-ene-1,2,3-tricarboxylate + H2O (R04425, EC 4.2.1.99). Catalysed by aconitate hydratase A / 2-methylisocitrate dehydratase: acnA.
  Crotonoyl-CoA => Butanoyl-CoA. Butanoyl-CoA + NAD+ <=> Crotonoyl-CoA + NADH + H+ (R01171, EC 1.3.1.44). Catalysed by enoyl-[acyl-carrier protein] reductase / trans-2-enoyl-CoA reductase (NAD+): IMCC26134_03725.
  2-Oxoglutarate => Succinyl-CoA. 2-Oxoglutarate + CoA + NAD+ <=> Succinyl-CoA + CO2 + NADH + H+ (R08549, EC 1.2.1.105). Catalysed by 2-oxoglutarate dehydrogenase E1 component: sucA; dihydrolipoyl dehydrogenase: IMCC26134_03360, IMCC26134_07630; 2-oxoglutarate dehydrogenase E2 component (dihydrolipoamide succinyltransferase): IMCC26134_03365.
  alpha-D-Glucose 6-phosphate <=> beta-D-Fructose 6-phosphate (R02740, EC 5.3.1.9). Catalysed by glucose-6-phosphate isomerase: pgi.
  D-Gluconic acid => 6-Phospho-D-gluconate. ATP + D-Gluconic acid <=> ADP + 6-Phospho-D-gluconate (R01737, EC 2.7.1.12). Catalysed by gluconokinase: IMCC26134_13535.

## Modules complete in this genome
  Cysteine biosynthesis, serine => cysteine (M00021)
  Citrate cycle, first carbon oxidation, oxaloacetate => 2-oxoglutarate (M00010)
  Citrate cycle, second carbon oxidation, 2-oxoglutarate => oxaloacetate (M00011)
  Glycolysis, core module involving three-carbon compounds (M00002)
  Pentose phosphate pathway (Pentose phosphate cycle) (M00004)
  PRPP biosynthesis, ribose-5P => PRPP (M00005)
  Pentose phosphate pathway, oxidative phase, glucose-6P => ribulose-5P (M00006)
  Glycolysis (Embden-Meyerhof pathway), glucose => pyruvate (M00001)
  Pentose phosphate pathway, non-oxidative phase, fructose-6P => ribose-5P (M00007)
  Citrate cycle (TCA cycle, Krebs cycle) (M00009)
  Glycine cleavage system (M00621)
  CAM (Crassulacean acid metabolism), dark (M00168)
  Pyruvate oxidation, pyruvate => acetyl-CoA (M00307)
  CAM (Crassulacean acid metabolism), light (M00169)
